Transport, Inner Membrane in Shigella flexneri 1a (genome 374923.7) (part 1 of 3)
Subsystem of BiGGr 374923_7, a genome-scale metabolic model of Shigella flexneri 1a (genome 374923.7). It holds 365 reactions and 249 genes.

- phosphonatoenolpyruvate [cytosol] + sucrose [periplasm] => pyruvate [cytosol] + sucrose 6(F)-phosphate(2-) [cytosol]. sucrose transport via PEP:Pyr  (periplasm), encoded by IEOAGEKA_01902 and IEOAGEKA_01904 and IEOAGEKA_01903 and IEOAGEKA_01889.
- hydron [periplasm] + pyruvate [periplasm] <=> hydron [cytosol] + pyruvate [cytosol]. pyruvate reversible transport via proton symport (periplasm), no gene assigned.
- 2-oxoglutarate(2-) [periplasm] + hydron [periplasm] <=> 2-oxoglutarate(2-) [cytosol] + hydron [cytosol]. 2-oxoglutarate reversible transport via symport (periplasm), encoded by IEOAGEKA_01713.
- hydron [periplasm] + L-tryptophan zwitterion [periplasm] <=> hydron [cytosol] + L-tryptophan zwitterion [cytosol]. L-tryptophan reversible transport via proton symport (periplasm), encoded by IEOAGEKA_01116 or IEOAGEKA_00557 or IEOAGEKA_04543.
- hydron [periplasm] + L-tyrosine [periplasm] <=> hydron [cytosol] + L-tyrosine [cytosol]. L-tyrosine reversible transport via proton symport (periplasm), encoded by IEOAGEKA_02382 or IEOAGEKA_04543.
- aldehydo-L-arabinose [periplasm] + hydron [periplasm] <=> aldehydo-L-arabinose [cytosol] + hydron [cytosol]. L-arabinose transport via proton symport (periplasm), encoded by IEOAGEKA_01486.
- aldehydo-L-arabinose [cytosol] + hydron [periplasm] => aldehydo-L-arabinose [periplasm] + hydron [cytosol]. L-arabinose transport via proton antiport (periplasm), encoded by IEOAGEKA_02841.
- aldehydo-L-arabinose [periplasm] + ATP(4-) [cytosol] + H2O [cytosol] => ADP(3-) [cytosol] + aldehydo-L-arabinose [cytosol] + hydron [cytosol] + phosphate [cytosol]. L-arabinose transport via ABC system (periplasm) (EC 3.6.3.17), encoded by IEOAGEKA_02373 and IEOAGEKA_02376 and IEOAGEKA_02374.
- adenine [periplasm] + hydron [periplasm] <=> adenine [cytosol] + hydron [cytosol]. adenine transport via proton symport (reversible) (periplasm), encoded by IEOAGEKA_00610 or IEOAGEKA_00565 or IEOAGEKA_00508.
- alpha-L-fucose [periplasm] + hydron [periplasm] <=> alpha-L-fucose [cytosol] + hydron [cytosol]. L-fucose transport via proton symport (periplasm), encoded by IEOAGEKA_01527.
- galactarate(2-) [periplasm] + hydron [periplasm] <=> galactarate(2-) [cytosol] + hydron [cytosol]. D-galactarte transport via proton symport, reversible (periplasm), encoded by IEOAGEKA_01540 or IEOAGEKA_01156.
- acetate [periplasm] + hydron [periplasm] <=> acetate [cytosol] + hydron [cytosol]. acetate reversible transport via proton symport (periplasm), encoded by IEOAGEKA_04639.
- 2-dehydro-3-deoxy-D-gluconate [periplasm] + hydron [periplasm] <=> 2-dehydro-3-deoxy-D-gluconate [cytosol] + hydron [cytosol]. 2-dehydro-3-deoxy-D-gluconate transport via proton symport, reversible (periplasm), encoded by IEOAGEKA_00280.
- (R)-carnitine [periplasm] + hydron [periplasm] <=> (R)-carnitine [cytosol] + hydron [cytosol]. L-carnitine outward transport (H+ antiport), encoded by IEOAGEKA_00128.
- (S)-carnitine [periplasm] + hydron [periplasm] <=> (S)-carnitine [cytosol] + hydron [cytosol]. D-carnitine outward transport (H+ antiport), encoded by IEOAGEKA_00128.
- (S)-carnitine [cytosol] + (R)-carnitine [periplasm] => (S)-carnitine [periplasm] + (R)-carnitine [cytosol]. L-carnitine/D-carnitine antiporter (periplasm), encoded by IEOAGEKA_04613.
- ATP(4-) [cytosol] + (S)-carnitine [periplasm] + H2O [cytosol] => ADP(3-) [cytosol] + (S)-carnitine [cytosol] + hydron [cytosol] + phosphate [cytosol]. D-carnitine transport via ABC system (periplasm), encoded by IEOAGEKA_01647 and IEOAGEKA_01649 and IEOAGEKA_01648.
- (E)-4-(trimethylammonio)but-2-enoate [periplasm] + hydron [periplasm] <=> (E)-4-(trimethylammonio)but-2-enoate [cytosol] + hydron [cytosol]. cronobetaine outward transport (H+ antiport), encoded by IEOAGEKA_00128.
- hydron [periplasm] + phenylacetaldehyde [periplasm] <=> hydron [cytosol] + phenylacetaldehyde [cytosol]. phenylacetaldehyde reversible transport via proton symport (periplasm), no gene assigned.
- hydron [periplasm] + (S)-lactate [periplasm] <=> hydron [cytosol] + (S)-lactate [cytosol]. L-lactate reversible transport via proton symport (periplasm), encoded by IEOAGEKA_00659 or IEOAGEKA_01319.
- hydron [periplasm] + L-proline [periplasm] <=> hydron [cytosol] + L-proline [cytosol]. L-proline reversible transport via proton symport (periplasm), encoded by IEOAGEKA_00128 or IEOAGEKA_04255.
- D-fructofuranuronate [periplasm] + hydron [periplasm] <=> D-fructofuranuronate [cytosol] + hydron [cytosol]. D-fructuronate transport via proton symport, reversible (periplasm), encoded by IEOAGEKA_00036.
- D-glycerate [periplasm] + hydron [periplasm] <=> D-glycerate [cytosol] + hydron [cytosol]. D-glycerate transport via proton symport, reversible (periplasm), encoded by IEOAGEKA_01156 or IEOAGEKA_01540.
- L-glutamate(1-) [periplasm] + hydron [periplasm] <=> L-glutamate(1-) [cytosol] + hydron [cytosol]. L-glutamate transport via proton symport, reversible (periplasm), encoded by IEOAGEKA_00099.
- gamma-aminobutyric acid [cytosol] + L-glutamate(1-) [periplasm] <=> gamma-aminobutyric acid [periplasm] + L-glutamate(1-) [cytosol]. 4-aminobutyrate/glutamate antiport (periplasm), encoded by IEOAGEKA_02656.
- gamma-aminobutyric acid [periplasm] + hydron [periplasm] => gamma-aminobutyric acid [cytosol] + hydron [cytosol]. 4-aminobutyrate transport in via proton symport (periplasm), encoded by IEOAGEKA_01665.
- hydron [periplasm] + L-histidine zwitterion [periplasm] <=> hydron [cytosol] + L-histidine zwitterion [cytosol]. L-histidine reversible transport via proton symport (periplasm), encoded by IEOAGEKA_04543.
- aldehydo-D-galacturonate [periplasm] + hydron [periplasm] <=> aldehydo-D-galacturonate [cytosol] + hydron [cytosol]. D-galacturonate transport via proton symport, reversible (periplasm), encoded by IEOAGEKA_01190.
- D-gluconate [periplasm] + hydron [periplasm] <=> D-gluconate [cytosol] + hydron [cytosol]. D-gluconate transport via proton symport, reversible (periplasm), encoded by IEOAGEKA_00036 or IEOAGEKA_00851 or IEOAGEKA_00872.
- D-glucarate(2-) [periplasm] + hydron [periplasm] <=> D-glucarate(2-) [cytosol] + hydron [cytosol]. D-glucarate transport via proton symport, reversible (periplasm), encoded by IEOAGEKA_01156 or IEOAGEKA_01540.
- hydron [periplasm] + 3-phenylpropionate [periplasm] <=> hydron [cytosol] + 3-phenylpropionate [cytosol]. 3-phenylpropionate transport via proton symport, reversible (periplasm), encoded by IEOAGEKA_01782.
- D-glucopyranuronate [periplasm] + hydron [periplasm] <=> D-glucopyranuronate [cytosol] + hydron [cytosol]. D-glucuronate transport via proton symport, reversible (periplasm), encoded by IEOAGEKA_00280 or IEOAGEKA_01190.
- glycolate [periplasm] + hydron [periplasm] <=> glycolate [cytosol] + hydron [cytosol]. glycolate transport via proton symport, reversible (periplasm), encoded by IEOAGEKA_00659 or IEOAGEKA_01319.
- hydron [periplasm] + (R)-lactate [periplasm] <=> hydron [cytosol] + (R)-lactate [cytosol]. D-lactate transport via proton symport (periplasm), encoded by IEOAGEKA_00659 or IEOAGEKA_01319.
- hydron [periplasm] + L-phenylalanine zwitterion [periplasm] <=> hydron [cytosol] + L-phenylalanine zwitterion [cytosol]. L-phenylalanine reversible transport via proton symport (periplasm), encoded by IEOAGEKA_04543.
- S-methyl-5-thio-D-ribofuranose [cytosol] + hydron [cytosol] => S-methyl-5-thio-D-ribofuranose [periplasm] + hydron [periplasm]. 5-Methylthio-D-ribose transport via proton symport (periplasm), no gene assigned.
- 2 hydron [periplasm] + succinate(2-) [periplasm] => 2 hydron [cytosol] + succinate(2-) [cytosol]. succinate transport via proton symport (2 H) (periplasm), encoded by IEOAGEKA_00750 or IEOAGEKA_04639.
- 3-hydroxypropionate [cytosol] + hydron [cytosol] => 3-hydroxypropionate [periplasm] + hydron [periplasm]. 3-hydroxypropionate transport via proton symport (periplasm), no gene assigned.
- hydron [periplasm] + thymidine [periplasm] => hydron [cytosol] + thymidine [cytosol]. thymidine transport in via proton symport (periplasm), encoded by IEOAGEKA_01370 or IEOAGEKA_01923.
- hydron [periplasm] + thymidine [periplasm] <=> hydron [cytosol] + thymidine [cytosol]. thymidine transport in via proton symport (periplasm), encoded by GAP.
- hydron [periplasm] + xanthosine [periplasm] <=> hydron [cytosol] + xanthosine [cytosol]. Xanthosine transport via proton symport (periplasm), encoded by GAP.
- acetoacetate [periplasm] + hydron [periplasm] <=> acetoacetate [cytosol] + hydron [cytosol]. acetoacetate transport via proton symport  (periplasm), encoded by GAP.
- adenosine [periplasm] + hydron [periplasm] <=> adenosine [cytosol] + hydron [cytosol]. adenosine transport in via proton symport (periplasm), encoded by GAP.
- 1-(5-hydroxy-2-oxo-2,3-dihydroimidazol-4-yl)urea [periplasm] + hydron [periplasm] <=> 1-(5-hydroxy-2-oxo-2,3-dihydroimidazol-4-yl)urea [cytosol] + hydron [cytosol]. allantoin transport in via proton symport (periplasm), encoded by GAP.
- L-asparagine [periplasm] + hydron [periplasm] <=> L-asparagine [cytosol] + hydron [cytosol]. L-asparagine reversible transport via proton symport (periplasm), encoded by GAP.
- cytidine [periplasm] + hydron [periplasm] <=> cytidine [cytosol] + hydron [cytosol]. cytidine transport in via proton symport (periplasm), encoded by GAP.
- butyrate [periplasm] + hydron [periplasm] <=> butyrate [cytosol] + hydron [cytosol]. Butyrate transport via proton symport, reversible (periplasm), encoded by GAP.
- hydron [periplasm] + L-idonate [periplasm] <=> hydron [cytosol] + L-idonate [cytosol]. L-idonate transport via proton symport, reversible (periplasm) (EC 3.6.3), encoded by GAP.
- hydron [cytosol] + 3H-indole [cytosol] => hydron [periplasm] + 3H-indole [periplasm]. Indole transport via proton symport, irreversible (periplasm), encoded by GAP.
- hydron [periplasm] + D-xylopyranose [periplasm] => hydron [cytosol] + D-xylopyranose [cytosol]. D-xylose transport in via proton symport (periplasm), encoded by IEOAGEKA_00060.
- trans-3-coumarate [periplasm] + hydron [periplasm] <=> trans-3-coumarate [cytosol] + hydron [cytosol]. 3-hydroxycinnamic acid transport via proton symport, reversible (periplasm), encoded by GAP.
- 3-(3-hydroxyphenyl)propanoate [periplasm] + hydron [periplasm] <=> 3-(3-hydroxyphenyl)propanoate [cytosol] + hydron [cytosol]. 3-(3-hydroxyphenyl)propionate transport via proton symport, reversible (periplasm), encoded by GAP.
- hydron [periplasm] + hexanoate [periplasm] <=> hydron [cytosol] + hexanoate [cytosol]. hexanoate transport via proton symport, reversible (periplasm), encoded by GAP.
- 5-dehydro-D-gluconate [periplasm] + hydron [periplasm] <=> 5-dehydro-D-gluconate [cytosol] + hydron [cytosol]. 5-Dehydro-D-gluconate transport via proton symport, reversible (periplasm), encoded by GAP.
- N-(4-aminobenzoyl)-L-glutamate [periplasm] + hydron [periplasm] <=> N-(4-aminobenzoyl)-L-glutamate [cytosol] + hydron [cytosol]. p-aminobenzoyl glutamate:H+ symporter, encoded by GAP.
- N-acetyl-beta-neuraminate [periplasm] + hydron [periplasm] => N-acetyl-beta-neuraminate [cytosol] + hydron [cytosol]. N-acetylneuraminate proton symport (periplasm), encoded by IEOAGEKA_01055.
- adenosine [periplasm] + hydron [periplasm] => adenosine [cytosol] + hydron [cytosol]. adenosine transport in via proton symport (periplasm), encoded by IEOAGEKA_01370 or IEOAGEKA_01923.
- L-aspartate(1-) [periplasm] + hydron [periplasm] => L-aspartate(1-) [cytosol] + hydron [cytosol]. L-aspartate transport in via proton symport (periplasm), encoded by IEOAGEKA_00099.
- L-aspartate(1-) [periplasm] + succinate(2-) [cytosol] <=> L-aspartate(1-) [cytosol] + succinate(2-) [periplasm]. succinate:aspartate antiporter (periplasm), encoded by IEOAGEKA_04802 or IEOAGEKA_00141 or IEOAGEKA_03911.
- L-aspartate(1-) [periplasm] <=> L-aspartate(1-) [cytosol]. L-aspartate uptake via facillitated diffusion, encoded by IEOAGEKA_03248.
- fumarate(2-) [periplasm] + succinate(2-) [cytosol] <=> fumarate(2-) [cytosol] + succinate(2-) [periplasm]. succinate:fumarate antiporter (periplasm), encoded by IEOAGEKA_00141 or IEOAGEKA_03911 or IEOAGEKA_04802.
- fumarate(2-) [periplasm] <=> fumarate(2-) [cytosol]. fumarate transport via diffusion in (periplasm), encoded by IEOAGEKA_03248.
- succinate(2-) [cytosol] + L-tartrate(2-) [periplasm] <=> succinate(2-) [periplasm] + L-tartrate(2-) [cytosol]. Tartrate/succinate antiporter (periplasm), encoded by IEOAGEKA_01226.
- 3 hydron [periplasm] + succinate(2-) [periplasm] => 3 hydron [cytosol] + succinate(2-) [cytosol]. Succintate transport via proton symport (3 H) (periplasm), encoded by IEOAGEKA_00141 or IEOAGEKA_04802.
- citrate(3-) [periplasm] + succinate(2-) [cytosol] => citrate(3-) [cytosol] + succinate(2-) [periplasm]. Citrate transport via succinate antiport (periplasm), encoded by IEOAGEKA_04062.
- citrate(3-) [cytosol] + hydron [periplasm] => citrate(3-) [periplasm] + hydron [cytosol]. citrate transport out via proton antiport (periplasm), no gene assigned.
- (S)-malate(2-) [periplasm] + succinate(2-) [cytosol] <=> (S)-malate(2-) [cytosol] + succinate(2-) [periplasm]. succinate:malate antiporter (periplasm), encoded by IEOAGEKA_04802 or IEOAGEKA_00141 or IEOAGEKA_03911.
- hydron [periplasm] + (S)-malate(2-) [cytosol] => hydron [cytosol] + (S)-malate(2-) [periplasm]. L-malate transport out via proton antiport (periplasm), no gene assigned.
- 2 hydron [periplasm] + (S)-malate(2-) [periplasm] => 2 hydron [cytosol] + (S)-malate(2-) [cytosol]. Malate transport via proton symport (2 H) (periplasm), encoded by IEOAGEKA_00750.
- 3 hydron [periplasm] + (S)-malate(2-) [periplasm] => 3 hydron [cytosol] + (S)-malate(2-) [cytosol]. Malate transport via proton symport (3 H) (periplasm), encoded by IEOAGEKA_00141 or IEOAGEKA_04802.
- succinate(2-) [cytosol] + D-tartrate(2-) [periplasm] <=> succinate(2-) [periplasm] + D-tartrate(2-) [cytosol]. succinate:D-tartrate antiporter (periplasm), encoded by IEOAGEKA_00141.
- succinate(2-) [periplasm] <=> succinate(2-) [cytosol]. succinate transport via diffusion in (periplasm), encoded by IEOAGEKA_03248.
- L-aspartate(1-) [periplasm] + 2 hydron [periplasm] => L-aspartate(1-) [cytosol] + 2 hydron [cytosol]. Aspartate transport via proton symport (2 H) (periplasm), encoded by IEOAGEKA_00750.
- L-aspartate(1-) [periplasm] + 3 hydron [periplasm] => L-aspartate(1-) [cytosol] + 3 hydron [cytosol]. L-asparate transport via proton symport (3 H) (periplasm), encoded by IEOAGEKA_04802 or IEOAGEKA_00141.
- 2'-deoxyguanosine [periplasm] + hydron [periplasm] => 2'-deoxyguanosine [cytosol] + hydron [cytosol]. deoxyguanosine transport in via proton symport (periplasm), encoded by IEOAGEKA_01370.
- 2'-deoxyinosine [periplasm] + hydron [periplasm] => 2'-deoxyinosine [cytosol] + hydron [cytosol]. deoxyinosine transport in via proton symport (periplasm), encoded by IEOAGEKA_01370.
- 2'-deoxyuridine [periplasm] + hydron [periplasm] => 2'-deoxyuridine [cytosol] + hydron [cytosol]. deoxyuridine transport in via proton symport (periplasm), encoded by IEOAGEKA_01923 or IEOAGEKA_01370.
- alpha-D-galactose [periplasm] + hydron [periplasm] => alpha-D-galactose [cytosol] + hydron [cytosol]. D-galactose transport in via proton symport (periplasm), encoded by IEOAGEKA_01397.
- fumarate(2-) [periplasm] + 2 hydron [periplasm] => fumarate(2-) [cytosol] + 2 hydron [cytosol]. Fumarate transport via proton symport (2 H) (periplasm), encoded by IEOAGEKA_00750.
- fumarate(2-) [periplasm] + 3 hydron [periplasm] => fumarate(2-) [cytosol] + 3 hydron [cytosol]. Fumarate transport via proton symport (3 H) (periplasm), encoded by IEOAGEKA_04802 or IEOAGEKA_00141 or IEOAGEKA_03911.
- cytidine [periplasm] + hydron [periplasm] => cytidine [cytosol] + hydron [cytosol]. cytidine transport in via proton symport (periplasm), encoded by IEOAGEKA_01923 or IEOAGEKA_01370.
- 2'-deoxyadenosine [periplasm] + hydron [periplasm] => 2'-deoxyadenosine [cytosol] + hydron [cytosol]. deoxyadenosine transport in via proton symport (periplasm), encoded by IEOAGEKA_01923 or IEOAGEKA_01370.
- 2'-deoxycytidine [periplasm] + hydron [periplasm] => 2'-deoxycytidine [cytosol] + hydron [cytosol]. deoxycytidine transport in via proton symport (periplasm), encoded by IEOAGEKA_01923 or IEOAGEKA_01370.
- cadaverine(2+) [cytosol] + hydron [periplasm] + L-lysinium(1+) [periplasm] => cadaverine(2+) [periplasm] + hydron [cytosol] + L-lysinium(1+) [cytosol]. Lysine/Cadaverine antiporter (periplasm), encoded by IEOAGEKA_04808.
- hydron [periplasm] + L-lysinium(1+) [cytosol] => hydron [cytosol] + L-lysinium(1+) [periplasm]. L-lysine transport out via proton antiport (cytoplasm to periplasm), encoded by IEOAGEKA_01423 or IEOAGEKA_03729.
- ATP(4-) [cytosol] + H2O [cytosol] + L-lysinium(1+) [periplasm] => ADP(3-) [cytosol] + hydron [cytosol] + L-lysinium(1+) [cytosol] + phosphate [cytosol]. L-lysine transport via ABC system (periplasm) (EC 3.6.3.21), encoded by IEOAGEKA_02000 and IEOAGEKA_02002 and IEOAGEKA_01998 and IEOAGEKA_02001.
- hydron [periplasm] + L-lysinium(1+) [periplasm] => hydron [cytosol] + L-lysinium(1+) [cytosol]. L-lysine transport in via proton symport (periplasm), encoded by IEOAGEKA_02153.
- enterobactin [cytosol] + hydron [periplasm] => enterobactin [periplasm] + hydron [cytosol]. enterochelin transport (secretion), encoded by IEOAGEKA_04093.
- hydron [periplasm] + 1,4-butanediammonium [periplasm] => hydron [cytosol] + 1,4-butanediammonium [cytosol]. putrescine transport in via proton symport, encoded by IEOAGEKA_03975 or IEOAGEKA_03150 or IEOAGEKA_02319.
- L-ornithinium(1+) [cytosol] + 1,4-butanediammonium [periplasm] <=> L-ornithinium(1+) [periplasm] + 1,4-butanediammonium [cytosol]. putrescine/ornithine antiporter (periplasm), encoded by IEOAGEKA_03975.
- ATP(4-) [cytosol] + H2O [cytosol] + L-ornithinium(1+) [periplasm] => ADP(3-) [cytosol] + hydron [cytosol] + L-ornithinium(1+) [cytosol] + phosphate [cytosol]. ornithine transport via ABC system (periplasm) (EC 3.6.3.21), encoded by IEOAGEKA_02001 and IEOAGEKA_02000 and IEOAGEKA_02002 and IEOAGEKA_01998.
- L-argininium(1+) [periplasm] + L-ornithinium(1+) [cytosol] <=> L-argininium(1+) [cytosol] + L-ornithinium(1+) [periplasm]. arginine/ornithine antiporter (periplasm), encoded by IEOAGEKA_02773.
- agmatinium(2+) [cytosol] + L-argininium(1+) [periplasm] <=> agmatinium(2+) [periplasm] + L-argininium(1+) [cytosol]. Arginine/agmatine antiport (periplasm), encoded by IEOAGEKA_00133.
- L-argininium(1+) [cytosol] + hydron [periplasm] => L-argininium(1+) [periplasm] + hydron [cytosol]. L-arginine transport out via proton antiport (cytoplasm to periplasm), encoded by IEOAGEKA_01423.
- L-argininium(1+) [periplasm] + ATP(4-) [cytosol] + H2O [cytosol] => ADP(3-) [cytosol] + L-argininium(1+) [cytosol] + hydron [cytosol] + phosphate [cytosol]. L-arginine transport via ABC system (periplasm) (EC 3.6.3.21), encoded by (IEOAGEKA_02000 and IEOAGEKA_02002 and IEOAGEKA_01998 and IEOAGEKA_02001) or (IEOAGEKA_03740 and IEOAGEKA_03744 and IEOAGEKA_03741 and IEOAGEKA_03742 and IEOAGEKA_03743).
- hydron [periplasm] + (R)-lipoic acid [periplasm] => hydron [cytosol] + (R)-lipoic acid [cytosol]. Lipoate transport via proton symport (periplasm), no gene assigned.
- hydron [periplasm] + shikimate [periplasm] => hydron [cytosol] + shikimate [cytosol]. shikimate transport in via proton symport (periplasm), encoded by IEOAGEKA_02501.
- hydron [periplasm] + melibiose [periplasm] => hydron [cytosol] + melibiose [cytosol]. melibiose transport in via symport (periplasm), encoded by IEOAGEKA_00138.
- hydron [periplasm] + melibiose [cytosol] => hydron [cytosol] + melibiose [periplasm]. melibiose transport in via antiport (periplasm), encoded by IEOAGEKA_02841.
- hydron [periplasm] + L-rhamnopyranose [periplasm] => hydron [cytosol] + L-rhamnopyranose [cytosol]. L-rhamnose transport via proton symport (periplasm), encoded by IEOAGEKA_00283.
- hydron [periplasm] + inosine [periplasm] => hydron [cytosol] + inosine [cytosol]. inosine transport in via proton symport (periplasm), encoded by IEOAGEKA_01370 or IEOAGEKA_01923.
- hydron [periplasm] + inosine [cytosol] => hydron [cytosol] + inosine [periplasm]. inosine transport out via proton antiport (perisplasm), encoded by IEOAGEKA_00506.
- hydron [periplasm] + L-lyxopyranose [periplasm] => hydron [cytosol] + L-lyxopyranose [cytosol]. L-Lyxose transport via proton symport (periplasm), encoded by IEOAGEKA_00283.
- hydron [periplasm] + lactose [cytosol] => hydron [cytosol] + lactose [periplasm]. Lactose transport via proton aniport (periplasm), encoded by IEOAGEKA_02841 or IEOAGEKA_02139 or IEOAGEKA_04583.
- hydron [periplasm] + lactose [periplasm] => hydron [cytosol] + lactose [cytosol]. Lactose transport via proton symport (periplasm), encoded by GAP.
- D-glucopyranose [periplasm] + hydron [periplasm] => D-glucopyranose [cytosol] + hydron [cytosol]. D-glucose transport in via proton symport (periplasm), encoded by IEOAGEKA_01397.
- hydron [periplasm] + 7H-xanthine [periplasm] => hydron [cytosol] + 7H-xanthine [cytosol]. xanthine transport in via proton symport (periplasm), encoded by IEOAGEKA_00610 or IEOAGEKA_01458.
- 7H-xanthine [periplasm] <=> 7H-xanthine [cytosol]. xanthine reversible transport (periplasm), no gene assigned.
- guanine [periplasm] + hydron [periplasm] => guanine [cytosol] + hydron [cytosol]. guanine transport in via proton symport (periplasm), encoded by IEOAGEKA_00610.
- guanine [periplasm] <=> guanine [cytosol]. Guanine transport via diffusion (periplasm), encoded by IEOAGEKA_00113 or IEOAGEKA_00113.
- formate [periplasm] + hydron [periplasm] => formate [cytosol] + hydron [cytosol]. formate transport via proton symport (uptake only, periplasm), encoded by IEOAGEKA_03653 or IEOAGEKA_01830.
- formate [cytosol] => formate [periplasm]. formate transport via diffusion (cytoplasm to periplasm), encoded by IEOAGEKA_03653 or IEOAGEKA_01830.
- hydron [periplasm] + manganese(2+) [periplasm] => hydron [cytosol] + manganese(2+) [cytosol]. manganese (Mn+2) transport in via proton symport (periplasm), encoded by IEOAGEKA_01924.
- manganese(2+) [cytosol] => manganese(2+) [periplasm]. manganese transport in via permease (no H+), encoded by IEOAGEKA_03024.
- hydron [periplasm] + L-homoserine [cytosol] => hydron [cytosol] + L-homoserine [periplasm]. L-homoserineserine efflux via proton symport, encoded by IEOAGEKA_03796 or IEOAGEKA_00377.
- hydron [periplasm] + uracil [periplasm] => hydron [cytosol] + uracil [cytosol]. uracil transport in via proton symport (periplasm), encoded by IEOAGEKA_01825 or IEOAGEKA_03534.
- uracil [cytosol] => uracil [periplasm]. uracil export via facillitated diffusion (periplasm), no gene assigned.
- guanosine [periplasm] + hydron [periplasm] => guanosine [cytosol] + hydron [cytosol]. guanosine transport in via proton symport (periplasm), encoded by IEOAGEKA_01370.
- guanosine [cytosol] + hydron [periplasm] => guanosine [periplasm] + hydron [cytosol]. guanosine transport out via proton antiport (periplasm), encoded by IEOAGEKA_00506.
- 2,3-diaminopropionate [periplasm] + hydron [periplasm] => 2,3-diaminopropionate [cytosol] + hydron [cytosol]. 2,3-diaminopropionate transport in via proton symport, no gene assigned.
- glycine betaine [periplasm] + hydron [periplasm] => glycine betaine [cytosol] + hydron [cytosol]. Glycine betaine transport via proton symport (periplasm), encoded by IEOAGEKA_00128.
- glycine betaine [cytosol] + hydron [periplasm] => glycine betaine [periplasm] + hydron [cytosol]. Glycine betaine transport via proton antiport (periplasm), encoded by IEOAGEKA_02415.
- ATP(4-) [cytosol] + glycine betaine [periplasm] + H2O [cytosol] => ADP(3-) [cytosol] + glycine betaine [cytosol] + hydron [cytosol] + phosphate [cytosol]. Glycine betaine transport via ABC system (periplasm), encoded by (IEOAGEKA_02182 and IEOAGEKA_02184 and IEOAGEKA_02183 and IEOAGEKA_02185) or (IEOAGEKA_01649 and IEOAGEKA_01647 and IEOAGEKA_01648).
- D-galactonate [periplasm] + hydron [periplasm] => D-galactonate [cytosol] + hydron [cytosol]. D-galactonate transport via proton symport (periplasm), encoded by IEOAGEKA_00538.
- hydron [periplasm] + D-serine [periplasm] => hydron [cytosol] + D-serine [cytosol]. D-serine transport in via proton symport (periplasm), encoded by IEOAGEKA_04816.
- hydron [periplasm] + L-threonine zwitterion [cytosol] => hydron [cytosol] + L-threonine zwitterion [periplasm]. L-threonine efflux transport via proton antiport (periplasm), encoded by IEOAGEKA_03796 or IEOAGEKA_00378.
- ATP(4-) [cytosol] + H2O [cytosol] + L-threonine zwitterion [periplasm] => ADP(3-) [cytosol] + hydron [cytosol] + phosphate [cytosol] + L-threonine zwitterion [cytosol]. L-threonine transport via ABC system (periplasm), encoded by IEOAGEKA_00836 and IEOAGEKA_00837 and IEOAGEKA_00832 and IEOAGEKA_00835 and IEOAGEKA_00838.
- sodium(1+) [periplasm] + L-threonine zwitterion [periplasm] => sodium(1+) [cytosol] + L-threonine zwitterion [cytosol]. L-threonine  via sodium symport (periplasm), encoded by IEOAGEKA_01194.
- hydron [periplasm] + L-threonine zwitterion [periplasm] => hydron [cytosol] + L-threonine zwitterion [cytosol]. L-threonine reversible transport via proton symport (periplasm), encoded by IEOAGEKA_01167.
- 2 hydron [periplasm] + orotate [periplasm] => 2 hydron [cytosol] + orotate [cytosol]. Orotate transport via proton symport (2 H) (periplasm), encoded by IEOAGEKA_00750.
- 2 hydron [periplasm] + (R)-malate(2-) [periplasm] => 2 hydron [cytosol] + (R)-malate(2-) [cytosol]. D-Malate transport via proton symport (2 H) (periplasm), encoded by IEOAGEKA_00750.
- fructosyllysine(1+) [periplasm] + hydron [periplasm] => fructosyllysine(1+) [cytosol] + hydron [cytosol]. Fructoselysine transport via proton symport (periplasm), encoded by IEOAGEKA_00921.
- hydron [periplasm] + psicosyllysine(1+) [periplasm] => hydron [cytosol] + psicosyllysine(1+) [cytosol]. psicoselysine transport via proton symport (periplasm), encoded by IEOAGEKA_00921.
- glycine [periplasm] + hydron [periplasm] => glycine [cytosol] + hydron [cytosol]. glycine transport in via proton symport (periplasm), encoded by IEOAGEKA_04816.
- glycine [cytosol] <=> glycine [periplasm]. glycine transport via facillitated diffusion, encoded by IEOAGEKA_00261.
- glycine [periplasm] + sodium(1+) [periplasm] => glycine [cytosol] + sodium(1+) [cytosol]. glycine transport in via sodium symport (periplasm), encoded by IEOAGEKA_04642.
- L-phenylalanine zwitterion [cytosol] => L-phenylalanine zwitterion [periplasm]. L-phenylalanine transport out (periplasm), encoded by IEOAGEKA_02639.
- L-tyrosine [cytosol] => L-tyrosine [periplasm]. L-tyrosine transport out (periplasm), encoded by IEOAGEKA_02639.
- L-tryptophan zwitterion [cytosol] => L-tryptophan zwitterion [periplasm]. L-tryptophan transport out (periplasm), encoded by IEOAGEKA_02639.
- ATP(4-) [cytosol] + H2O [cytosol] + taurine [periplasm] => ADP(3-) [cytosol] + hydron [cytosol] + phosphate [cytosol] + taurine [cytosol]. taurine transport via ABC system (periplasm) (EC 3.6.3.36), encoded by IEOAGEKA_04387 and IEOAGEKA_04389 and IEOAGEKA_04388.